One carbon pool by folate in Helicobacter pylori Sat464
Subsystem of 794851.3 (emmamglass/PATHGENN), a genome-scale metabolic model of Helicobacter pylori Sat464. It holds 4 reactions and 4 genes.
The model file names no subsystems; reactions are grouped by the subsystem or pathway that their identifiers have in BiGG, VMH, KEGG or MetaCyc, so a group may be only a fragment of its pathway.
Identifiers like hpt:HPSAT_03920 are KEGG genes, often of other species, which seem to stand in for this genome's matching genes.

1. Methenyltetrahydrofolate Cyclohydrolase (rxn35246_c), EC 3.5.4.9
   10-Formyltetrahydrofolate + H+ <=> 5-10-Methenyltetrahydrofolate + H2O  (cytosol)
   Genes: hpt:HPSAT_03920

2. Methylenetetrahydrofolate Dehydrogenase (Nadp+) (rxn32777_c), EC 1.5.1.5
   NADPH + 5-10-Methenyltetrahydrofolate <=> NADP + 5-10-Methylenetetrahydrofolate  (cytosol)
   Genes: hpt:HPSAT_03920

3. 10-Formyltetrahydrofolate:L-methionyl-tRNA N-formyltransferase (rxn30128_c), EC 2.1.2.9
   L-Methionyl-tRNA + 10-Formyltetrahydrofolate <=> N-Formylmethionyl-tRNA + H+ + Tetrahydrofolate  (cytosol)
   Genes: hpt:HPSAT_05475 or exm:U719_10860

4. 5-Formyltetrahydrofolate Cyclo-Ligase (rxn32228_c), EC 6.3.3.2
   5-Formyltetrahydrofolate + ATP => ADP + Phosphate + 5-10-Methenyltetrahydrofolate  (cytosol)
   Genes: hpt:HPSAT_02985